A KEGG organism pathway
Organism: Arcobacter defluvii (Prokaryotes > Bacteria > Campylobacterota > Arcobacter) (part 3 of 6)
Projected from a reference pathway through KEGG orthologs, so not all of it need apply to this organism.

Reaction sequence 34
1) Pyruvate + Thiamin diphosphate => 2-(alpha-Hydroxyethyl)thiamine diphosphate. Pyruvate + Thiamin diphosphate <=> 2-(alpha-Hydroxyethyl)thiamine diphosphate + CO2 (R00014, EC 1.2.4.1, 2.2.1.6). Catalysed by pyruvate dehydrogenase E1 component: aceE (ADFLV_1735); acetolactate synthase I/II/III large subunit: ilvI, als; acetolactate synthase I/III small subunit: ilvH.
2) 2-(alpha-Hydroxyethyl)thiamine diphosphate + Enzyme N6-(lipoyl)lysine <=> [Dihydrolipoyllysine-residue acetyltransferase] S-acetyldihydrolipoyllysine + Thiamin diphosphate (R03270, EC 1.2.4.1). Catalysed by pyruvate dehydrogenase E1 component: aceE.
3) [Dihydrolipoyllysine-residue acetyltransferase] S-acetyldihydrolipoyllysine => Acetyl-CoA + Enzyme N6-(dihydrolipoyl)lysine. Acetyl-CoA + Enzyme N6-(dihydrolipoyl)lysine <=> CoA + [Dihydrolipoyllysine-residue acetyltransferase] S-acetyldihydrolipoyllysine (R02569, EC 2.3.1.12). Catalysed by pyruvate dehydrogenase E2 component (dihydrolipoyllysine-residue acetyltransferase): aceF (ADFLV_1736).
* Alternative to steps 1-3: Pyruvate <=> Acetyl-CoA. Pyruvate + CoA + NAD+ <=> Acetyl-CoA + CO2 + NADH + H+ (R00209, EC 1.2.1.104). Catalysed by pyruvate dehydrogenase E1 component: aceE; dihydrolipoyl dehydrogenase: lpdA (ADFLV_1737); pyruvate dehydrogenase E2 component (dihydrolipoyllysine-residue acetyltransferase): aceF. Alternatively: 2 Reduced ferredoxin + Acetyl-CoA + CO2 + 2 H+ <=> 2 Oxidized ferredoxin + Pyruvate + CoA (R01196, EC 1.2.7.1, 1.2.7.11). Catalysed by pyruvate ferredoxin oxidoreductase alpha subunit: porA (ADFLV_0238); pyruvate ferredoxin oxidoreductase beta subunit: porB (ADFLV_0237); pyruvate ferredoxin oxidoreductase delta subunit: porD (ADFLV_0239); pyruvate ferredoxin oxidoreductase gamma subunit: porG (ADFLV_0240); 2-oxoglutarate/2-oxoacid ferredoxin oxidoreductase subunit alpha: oorA (ADFLV_1030); 2-oxoglutarate/2-oxoacid ferredoxin oxidoreductase subunit beta: oorB (ADFLV_1029). Alternatively: Pyruvate + CoA + Oxidized flavodoxin <=> Acetyl-CoA + CO2 + Reduced flavodoxin (R10866, EC 1.2.8.1). Catalysed by pyruvate synthase (flavodoxin) subunit B: porB; pyruvate synthase (flavodoxin) subunit C: porG; pyruvate synthase (flavodoxin) subunit D: porD.
4) Enzyme N6-(dihydrolipoyl)lysine <=> Enzyme N6-(lipoyl)lysine. Enzyme N6-(dihydrolipoyl)lysine + NAD+ <=> Enzyme N6-(lipoyl)lysine + NADH + H+ (R07618, EC 1.8.1.4). Catalysed by dihydrolipoyl dehydrogenase: lpdA.

Reaction sequence 35
1) D-Glucose 1-phosphate <=> dTDP-glucose. dTTP + D-Glucose 1-phosphate <=> Diphosphate + dTDP-glucose (R02328, EC 2.7.7.24). Catalysed by glucose-1-phosphate thymidylyltransferase: ADFLV_0816, ADFLV_2384.
2) dTDP-glucose <=> dTDP-4-oxo-6-deoxy-D-glucose. dTDP-glucose <=> dTDP-4-oxo-6-deoxy-D-glucose + H2O (R06513, EC 4.2.1.46). Catalysed by dTDP-glucose 4,6-dehydratase: ADFLV_0820, ADFLV_2379.
3) dTDP-4-oxo-6-deoxy-D-glucose <=> dTDP-4-dehydro-beta-L-rhamnose (R06514, EC 5.1.3.13). Catalysed by dTDP-4-dehydrorhamnose 3,5-epimerase: ADFLV_0817, ADFLV_0839, ADFLV_2383.
4) dTDP-4-dehydro-beta-L-rhamnose <=> dTDP-L-rhamnose. dTDP-L-rhamnose + NADP+ <=> dTDP-4-dehydro-beta-L-rhamnose + NADPH + H+ (R02777, EC 1.1.1.133). Catalysed by dTDP-4-dehydrorhamnose reductase: ADFLV_0818, ADFLV_2380.

Reaction sequence 36
1) GMP <=> Guanosine. GMP + H2O <=> Guanosine + Orthophosphate (R01227, EC 3.1.3.5). Catalysed by 5'-nucleotidase: ADFLV_2145; 5'/3'-nucleotidase: umpG.
2) Guanosine <=> Guanine. Guanosine + Orthophosphate <=> Guanine + alpha-D-Ribose 1-phosphate (R02147, EC 2.4.2.1). Catalysed by purine-nucleoside/S-methyl-5'-thioadenosine phosphorylase / adenosine deaminase: ADFLV_1471; purine/pyrimidine-nucleoside phosphorylase: ADFLV_0887, ADFLV_1876.
3) Guanine <=> Xanthine. Guanine + H2O <=> Xanthine + Ammonia (R01676, EC 3.5.4.3). Catalysed by guanine deaminase: guaD (ADFLV_0968).
4) Xanthine <=> Urate. Reaction R02103 (xdeA, xdeB), as in step 7 of reaction sequence 16.

Reaction sequence 37
1) L-Glutamate <=> L-Glutamyl 5-phosphate. ATP + L-Glutamate <=> ADP + L-Glutamyl 5-phosphate (R00239, EC 2.7.2.11). Catalysed by glutamate 5-kinase: proB (ADFLV_2134).
2) L-Glutamyl 5-phosphate <=> L-Glutamate 5-semialdehyde. L-Glutamate 5-semialdehyde + Orthophosphate + NADP+ <=> L-Glutamyl 5-phosphate + NADPH + H+ (R03313, EC 1.2.1.41). Catalysed by glutamate-5-semialdehyde dehydrogenase: proA (ADFLV_2325).
3) L-Glutamate 5-semialdehyde <=> (S)-1-Pyrroline-5-carboxylate. L-Glutamate 5-semialdehyde <=> (S)-1-Pyrroline-5-carboxylate + H2O (R03314). Non-enzymatic.
4) (S)-1-Pyrroline-5-carboxylate <=> L-Proline. L-Proline + NADP+ <=> (S)-1-Pyrroline-5-carboxylate + NADPH + H+ (R01251, EC 1.5.1.2). Catalysed by pyrroline-5-carboxylate reductase: proC (ADFLV_0732).

Reaction sequence 38
1) Phosphatidate <=> CDP-diacylglycerol. CTP + Phosphatidate <=> Diphosphate + CDP-diacylglycerol (R01799, EC 2.7.7.41). Catalysed by phosphatidate cytidylyltransferase: cdsA (ADFLV_0271), ADFLV_0335.
2) CDP-diacylglycerol <=> Phosphatidylserine. CDP-diacylglycerol + L-Serine <=> CMP + Phosphatidylserine (R01800, EC 2.7.8.8). Catalysed by CDP-diacylglycerol---serine O-phosphatidyltransferase: pssA (ADFLV_1537).
3) Phosphatidylserine <=> Phosphatidylethanolamine. Phosphatidylserine <=> Phosphatidylethanolamine + CO2 (R02055, EC 4.1.1.65). Catalysed by phosphatidylserine decarboxylase: psd (ADFLV_2793).

Reaction sequence 39
1) Carbamoyl phosphate + L-Ornithine <=> L-Citrulline. Carbamoyl phosphate + L-Ornithine <=> Orthophosphate + L-Citrulline (R01398, EC 2.1.3.3). Catalysed by ornithine carbamoyltransferase: argF (ADFLV_1627).
2) L-Citrulline + L-Aspartate <=> N-(L-Arginino)succinate. ATP + L-Citrulline + L-Aspartate <=> AMP + Diphosphate + N-(L-Arginino)succinate (R01954, EC 6.3.4.5). Catalysed by argininosuccinate synthase: argG (ADFLV_1661).
3) N-(L-Arginino)succinate <=> L-Arginine + Fumarate. N-(L-Arginino)succinate <=> Fumarate + L-Arginine (R01086, EC 4.3.2.1). Catalysed by argininosuccinate lyase: argH (ADFLV_0774).

Reaction sequence 40
1) L-Serine <=> O-Acetyl-L-serine. L-Serine + Acetyl-CoA <=> O-Acetyl-L-serine + CoA (R00586, EC 2.3.1.30). Catalysed by serine O-acetyltransferase: cysE (ADFLV_1177).
2) O-Acetyl-L-serine + Hydrogen sulfide <=> L-Cysteine. O-Acetyl-L-serine + Hydrogen sulfide <=> L-Cysteine + Acetate (R00897, EC 2.5.1.47). Catalysed by cysteine synthase: cysK (ADFLV_2961).

Reaction sequence 41
1) Benzene <=> Phenol. Benzene + Oxygen + NADH + H+ <=> Phenol + NAD+ + H2O (R10042, EC 1.14.13.244). Catalysed by phenol/toluene 2-monooxygenase (NADH) P3/A3: dmpN (ADFLV_2566); phenol/toluene 2-monooxygenase (NADH) P1/A1: dmpL (ADFLV_2568); phenol/toluene 2-monooxygenase (NADH) P2/A2: dmpM (ADFLV_2567); phenol/toluene 2-monooxygenase (NADH) P4/A4: dmpO (ADFLV_2565); phenol/toluene 2-monooxygenase (NADH) P5/A5: dmpP (ADFLV_2564); phenol/toluene 2-monooxygenase (NADH) P0/A0: dmpK (ADFLV_2569).
2) Phenol <=> Catechol. Phenol + Oxygen + NADH + H+ <=> Catechol + NAD+ + H2O (R10043, EC 1.14.13.244). Catalysed by phenol/toluene 2-monooxygenase (NADH) P3/A3: dmpN; phenol/toluene 2-monooxygenase (NADH) P1/A1: dmpL; phenol/toluene 2-monooxygenase (NADH) P2/A2: dmpM; phenol/toluene 2-monooxygenase (NADH) P4/A4: dmpO; phenol/toluene 2-monooxygenase (NADH) P5/A5: dmpP; phenol/toluene 2-monooxygenase (NADH) P0/A0: dmpK.

Reaction sequence 42
1) Acetyl-CoA <=> Acetyl phosphate. Acetyl-CoA + Orthophosphate <=> CoA + Acetyl phosphate (R00230, EC 2.3.1.8). Catalysed by phosphate acetyltransferase: pta (ADFLV_0638).
2) Acetyl phosphate <=> Acetate. ATP + Acetate <=> ADP + Acetyl phosphate (R00315, EC 2.7.2.1). Catalysed by acetate kinase: ackA1 (ADFLV_0637), ackA2 (ADFLV_0639), ackA3 (ADFLV_0640).

Reaction sequence 43 (genes listed for only part of it)
1) Acetyl-CoA + Oxaloacetate <=> Citrate. Reaction R00351 (gltA, prpC), as in step 1 of reaction sequence 13.
2) Citrate <=> Isocitrate. Reaction R01325 (acnB), as in step 2 of reaction sequence 13. Then: Reaction R01900 (acnB), as in step 2 of reaction sequence 13. Alternatively: Reaction R01324 (acnB), as in step 2 of reaction sequence 13.
3) Isocitrate <=> 2-Oxoglutarate. Reaction R01899 (icd), as in step 3 of reaction sequence 13. Then: Reaction R00268 (icd), as in step 3 of reaction sequence 13. Alternatively: Reaction R00267 (icd), as in step 3 of reaction sequence 13.
4) 2-Oxoglutarate + Enzyme N6-(lipoyl)lysine => [Dihydrolipoyllysine-residue succinyltransferase] S-succinyldihydrolipoyllysine. Reaction R00621 then R03316 or R01700. No gene is listed for this step.
5) [Dihydrolipoyllysine-residue succinyltransferase] S-succinyldihydrolipoyllysine => Succinyl-CoA + Enzyme N6-(dihydrolipoyl)lysine. Reaction R02570. No gene is listed for this step.
6) Enzyme N6-(dihydrolipoyl)lysine <=> Enzyme N6-(lipoyl)lysine. Reaction R07618 (lpdA), as in step 4 of reaction sequence 34.
* Alternative to steps 4-5: 2-Oxoglutarate <=> Succinyl-CoA. 2 Reduced ferredoxin + Succinyl-CoA + CO2 + 2 H+ <=> 2 Oxidized ferredoxin + 2-Oxoglutarate + CoA (R01197, EC 1.2.7.11, 1.2.7.3). Catalysed by 2-oxoglutarate/2-oxoacid ferredoxin oxidoreductase subunit alpha: oorA; 2-oxoglutarate/2-oxoacid ferredoxin oxidoreductase subunit beta: oorB; 2-oxoglutarate ferredoxin oxidoreductase subunit delta: oorD (ADFLV_1031); 2-oxoglutarate ferredoxin oxidoreductase subunit gamma: oorC (ADFLV_1028).
7) Succinyl-CoA <=> Succinate. Reaction R00405 or R00432 or R00727 or R10343. No gene is listed for this step.
8) Succinate <=> Fumarate. Quinone + Succinate <=> Hydroquinone + Fumarate (R02164, EC 1.3.5.1). Catalysed by succinate dehydrogenase flavoprotein subunit: frdA (ADFLV_0457); succinate dehydrogenase iron-sulfur subunit: frdB (ADFLV_0456); succinate dehydrogenase subunit C: frdC (ADFLV_0458).
9) Fumarate <=> (S)-Malate. (S)-Malate <=> Fumarate + H2O (R01082, EC 4.2.1.2). Catalysed by fumarate hydratase, class I: fumA (ADFLV_2470); fumarate hydratase, class II: fumC (ADFLV_0864).
10) (S)-Malate <=> Oxaloacetate. (S)-Malate + NAD+ <=> Oxaloacetate + NADH + H+ (R00342, EC 1.1.1.37). Catalysed by malate dehydrogenase: mdh1 (ADFLV_1387), mdh2 (ADFLV_2558). Alternatively: (S)-Malate + Quinone <=> Oxaloacetate + Hydroquinone (R00361, EC 1.1.5.4). Catalysed by malate dehydrogenase (quinone): mqo (ADFLV_0662).

Reaction sequence 44 (genes listed for only part of it)
1) 5-Phospho-alpha-D-ribose 1-diphosphate + L-Glutamine <=> 5-Phosphoribosylamine. 5-Phosphoribosylamine + Diphosphate + L-Glutamate <=> L-Glutamine + 5-Phospho-alpha-D-ribose 1-diphosphate + H2O (R01072, EC 2.4.2.14). Catalysed by amidophosphoribosyltransferase: purF (ADFLV_2710).
2) 5-Phosphoribosylamine <=> 5'-Phosphoribosylglycinamide. ATP + 5-Phosphoribosylamine + Glycine <=> ADP + Orthophosphate + 5'-Phosphoribosylglycinamide (R04144, EC 6.3.4.13). Catalysed by phosphoribosylamine---glycine ligase: purD (ADFLV_1548).
3) 5'-Phosphoribosylglycinamide <=> 5'-Phosphoribosyl-N-formylglycinamide. 10-Formyltetrahydrofolate + 5'-Phosphoribosylglycinamide <=> Tetrahydrofolate + 5'-Phosphoribosyl-N-formylglycinamide (R04325, EC 2.1.2.2). Catalysed by phosphoribosylglycinamide formyltransferase 1: purN (ADFLV_3002). Alternatively: Formate + ATP + 5'-Phosphoribosylglycinamide <=> ADP + Orthophosphate + 5'-Phosphoribosyl-N-formylglycinamide (R06974, EC 6.3.1.21). Catalysed by phosphoribosylglycinamide formyltransferase 2: purT (ADFLV_0182).
4) 5'-Phosphoribosyl-N-formylglycinamide <=> 2-(Formamido)-N1-(5'-phosphoribosyl)acetamidine. ATP + 5'-Phosphoribosyl-N-formylglycinamide + L-Glutamine + H2O <=> ADP + Orthophosphate + 2-(Formamido)-N1-(5'-phosphoribosyl)acetamidine + L-Glutamate (R04463, EC 6.3.5.3). Catalysed by phosphoribosylformylglycinamidine synthase subunit PurS: purS (ADFLV_2743); phosphoribosylformylglycinamidine synthase subunit PurQ / glutaminase: purQ (ADFLV_2742); phosphoribosylformylglycinamidine synthase subunit PurL: purL (ADFLV_2186).
5) 2-(Formamido)-N1-(5'-phosphoribosyl)acetamidine <=> Aminoimidazole ribotide. ATP + 2-(Formamido)-N1-(5'-phosphoribosyl)acetamidine <=> ADP + Orthophosphate + Aminoimidazole ribotide (R04208, EC 6.3.3.1). Catalysed by phosphoribosylformylglycinamidine cyclo-ligase: purM (ADFLV_0187).
6) Aminoimidazole ribotide <=> 5-Carboxyamino-1-(5-phospho-D-ribosyl)imidazole. Reaction R07404. No gene is listed for this step.
7) 5-Carboxyamino-1-(5-phospho-D-ribosyl)imidazole <=> 1-(5-Phospho-D-ribosyl)-5-amino-4-imidazolecarboxylate (R07405, EC 5.4.99.18). Catalysed by 5-(carboxyamino)imidazole ribonucleotide mutase: purE2 (ADFLV_2525).
8) 1-(5-Phospho-D-ribosyl)-5-amino-4-imidazolecarboxylate <=> 1-(5'-Phosphoribosyl)-5-amino-4-(N-succinocarboxamide)-imidazole. ATP + 1-(5-Phospho-D-ribosyl)-5-amino-4-imidazolecarboxylate + L-Aspartate <=> ADP + Orthophosphate + 1-(5'-Phosphoribosyl)-5-amino-4-(N-succinocarboxamide)-imidazole (R04591, EC 6.3.2.6). Catalysed by phosphoribosylaminoimidazole-succinocarboxamide synthase: purC (ADFLV_2744).
9) 1-(5'-Phosphoribosyl)-5-amino-4-(N-succinocarboxamide)-imidazole <=> 1-(5'-Phosphoribosyl)-5-amino-4-imidazolecarboxamide. 1-(5'-Phosphoribosyl)-5-amino-4-(N-succinocarboxamide)-imidazole <=> Fumarate + 1-(5'-Phosphoribosyl)-5-amino-4-imidazolecarboxamide (R04559, EC 4.3.2.2). Catalysed by adenylosuccinate lyase: purB.
10) 1-(5'-Phosphoribosyl)-5-amino-4-imidazolecarboxamide <=> 1-(5'-Phosphoribosyl)-5-formamido-4-imidazolecarboxamide. 10-Formyltetrahydrofolate + 1-(5'-Phosphoribosyl)-5-amino-4-imidazolecarboxamide <=> Tetrahydrofolate + 1-(5'-Phosphoribosyl)-5-formamido-4-imidazolecarboxamide (R04560, EC 2.1.2.3). Catalysed by phosphoribosylaminoimidazolecarboxamide formyltransferase / IMP cyclohydrolase: purH (ADFLV_2184).
11) 1-(5'-Phosphoribosyl)-5-formamido-4-imidazolecarboxamide <=> IMP. IMP + H2O <=> 1-(5'-Phosphoribosyl)-5-formamido-4-imidazolecarboxamide (R01127, EC 3.5.4.10). Catalysed by phosphoribosylaminoimidazolecarboxamide formyltransferase / IMP cyclohydrolase: purH.

Reaction sequence 45 (genes listed for only part of it)
1) Acetyl-CoA <=> Pyruvate. Reaction R01196 (porA, porB, porD, porG, oorA, oorB), as in the alternative to steps 1-3 of reaction sequence 34. Alternatively: Reaction R10866 (porB, porG, porD), as in the alternative to steps 1-3 of reaction sequence 34.
2) Pyruvate <=> Phosphoenolpyruvate. Reaction R00199 or R00206. No gene is listed for this step.
3) Phosphoenolpyruvate <=> Oxaloacetate. Reaction R00345. No gene is listed for this step.
* Alternative to steps 2-3: Pyruvate <=> Oxaloacetate. ATP + Pyruvate + HCO3- <=> ADP + Orthophosphate + Oxaloacetate (R00344, EC 6.4.1.1). Catalysed by pyruvate carboxylase subunit A: pycA (ADFLV_0749); pyruvate carboxylase subunit B: oadA1 (ADFLV_0303), oadA2 (ADFLV_1587).
4) Oxaloacetate <=> (S)-Malate. Reaction R00342 (mdh1, mdh2), as in step 10 of reaction sequence 43.
5) (S)-Malate <=> Fumarate. Reaction R01082 (fumA, fumC), as in step 9 of reaction sequence 43.
6) Fumarate <=> Succinate. Reaction R02164 (frdA, frdB, frdC), as in step 8 of reaction sequence 43. Alternatively: Succinate + NAD+ <=> Fumarate + NADH + H+ (R00402, EC 1.3.1.6). Catalysed by NADH-dependent fumarate reductase subunit A: sdhA (ADFLV_0132).
7) Succinate <=> Succinyl-CoA. Reaction R00405. No gene is listed for this step.
8) Succinyl-CoA <=> 2-Oxoglutarate. Reaction R01197 (oorA, oorB, oorD, oorC), as in the alternative to steps 4-5 of reaction sequence 43.
9) 2-Oxoglutarate <=> Isocitrate. Reaction R00267 (icd), as in step 3 of reaction sequence 13.
10) Isocitrate <=> cis-Aconitate. Reaction R01900 (acnB), as in step 2 of reaction sequence 13.
11) cis-Aconitate <=> Citrate. Reaction R01325 (acnB), as in step 2 of reaction sequence 13.
12) Citrate <=> (3S)-Citryl-CoA. Reaction R01322. No gene is listed for this step.
13) (3S)-Citryl-CoA <=> Oxaloacetate + Acetyl-CoA. Reaction R00354. No gene is listed for this step.

Reaction sequence 46 (genes listed for only part of it)
1) GTP <=> Formamidopyrimidine nucleoside triphosphate. Reaction R00428 (folE, ADFLV_2522), as in step 1 of reaction sequence 11.
2) Formamidopyrimidine nucleoside triphosphate <=> 2,5-Diaminopyrimidine nucleoside triphosphate. Reaction R05046 (folE, ADFLV_2522), as in step 2 of reaction sequence 11.
3) 2,5-Diaminopyrimidine nucleoside triphosphate <=> 2,5-Diamino-6-(5'-triphosphoryl-3',4'-trihydroxy-2'-oxopentyl)-amino-4-oxopyrimidine. Reaction R05048 (folE, ADFLV_2522), as in step 3 of reaction sequence 11.
4) 2,5-Diamino-6-(5'-triphosphoryl-3',4'-trihydroxy-2'-oxopentyl)-amino-4-oxopyrimidine <=> 7,8-Dihydroneopterin 3'-triphosphate. Reaction R04639 (folE, ADFLV_2522), as in step 4 of reaction sequence 11.
5) 7,8-Dihydroneopterin 3'-triphosphate <=> Dihydroneopterin phosphate. Reaction R04638. No gene is listed for this step.
6) Dihydroneopterin phosphate <=> 7,8-Dihydroneopterin. Reaction R04621. No gene is listed for this step.
* Alternative to steps 5-6: 7,8-Dihydroneopterin 3'-triphosphate <=> 7,8-Dihydroneopterin. 7,8-Dihydroneopterin 3'-triphosphate + 3 H2O <=> 7,8-Dihydroneopterin + 3 Orthophosphate (R04620, EC 3.1.3.1). Catalysed by alkaline phosphatase D: ADFLV_0490.
7) 7,8-Dihydroneopterin <=> 6-(Hydroxymethyl)-7,8-dihydropterin. 7,8-Dihydroneopterin <=> Glycolaldehyde + 6-(Hydroxymethyl)-7,8-dihydropterin (R03504, EC 4.1.2.25). Catalysed by 7,8-dihydroneopterin aldolase/epimerase/oxygenase: folB (ADFLV_2687).
8) 6-(Hydroxymethyl)-7,8-dihydropterin <=> 6-Hydroxymethyl-7,8-dihydropterin diphosphate. ATP + 6-(Hydroxymethyl)-7,8-dihydropterin <=> AMP + 6-Hydroxymethyl-7,8-dihydropterin diphosphate (R03503, EC 2.7.6.3). Catalysed by 2-amino-4-hydroxy-6-hydroxymethyldihydropteridine diphosphokinase: folK (ADFLV_0632).
9) From the product of step 7: 6-(Hydroxymethyl)-7,8-dihydropterin <=> Dihydropteroate. 6-(Hydroxymethyl)-7,8-dihydropterin + 4-Aminobenzoate <=> Dihydropteroate + H2O (R03066, EC 2.5.1.15). Catalysed by dihydropteroate synthase: folP (ADFLV_1570).
10) From the product of step 8: 6-Hydroxymethyl-7,8-dihydropterin diphosphate <=> Dihydropteroate. 6-Hydroxymethyl-7,8-dihydropterin diphosphate + 4-Aminobenzoate <=> Diphosphate + Dihydropteroate (R03067, EC 2.5.1.15). Catalysed by dihydropteroate synthase: folP.
11) Dihydropteroate <=> Dihydrofolate. ATP + Dihydropteroate + L-Glutamate <=> ADP + Orthophosphate + Dihydrofolate (R02237, EC 6.3.2.12, 6.3.2.17). Catalysed by dihydrofolate synthase / folylpolyglutamate synthase: folC (ADFLV_0542).
12) Dihydrofolate <=> Tetrahydrofolate. Reaction R00936 or R00939. No gene is listed for this step.

Reaction sequence 47 (genes listed for only part of it)
1) UDP-N-acetyl-alpha-D-glucosamine <=> UDP-3-O-(3-hydroxytetradecanoyl)-N-acetylglucosamine. (3R)-3-Hydroxytetradecanoyl-[acyl-carrier protein] + UDP-N-acetyl-alpha-D-glucosamine <=> Acyl-carrier protein + UDP-3-O-(3-hydroxytetradecanoyl)-N-acetylglucosamine (R04567, EC 2.3.1.129). Catalysed by UDP-N-acetylglucosamine acyltransferase: lpxA (ADFLV_2878).
2) UDP-3-O-(3-hydroxytetradecanoyl)-N-acetylglucosamine <=> UDP-3-O-(3-hydroxytetradecanoyl)-D-glucosamine. UDP-3-O-(3-hydroxytetradecanoyl)-N-acetylglucosamine + H2O <=> UDP-3-O-(3-hydroxytetradecanoyl)-D-glucosamine + Acetate (R04587, EC 3.5.1.108). Catalysed by UDP-3-O-[3-hydroxymyristoyl] N-acetylglucosamine deacetylase: lpxC (ADFLV_2681).
3) UDP-3-O-(3-hydroxytetradecanoyl)-D-glucosamine <=> UDP-2,3-bis(3-hydroxytetradecanoyl)glucosamine. UDP-3-O-(3-hydroxytetradecanoyl)-D-glucosamine + (3R)-3-Hydroxytetradecanoyl-[acyl-carrier protein] <=> UDP-2,3-bis(3-hydroxytetradecanoyl)glucosamine + Acyl-carrier protein (R04550, EC 2.3.1.191). Catalysed by UDP-3-O-[3-hydroxymyristoyl] glucosamine N-acyltransferase: lpxD (ADFLV_1542).
4) UDP-2,3-bis(3-hydroxytetradecanoyl)glucosamine <=> Lipid X. UDP-2,3-bis(3-hydroxytetradecanoyl)glucosamine + H2O <=> UMP + Lipid X (R04549, EC 3.6.1.54). Catalysed by UDP-2,3-diacylglucosamine hydrolase: lpxH (ADFLV_0778).
5) UDP-2,3-bis(3-hydroxytetradecanoyl)glucosamine + Lipid X <=> Lipid A disaccharide. UDP-2,3-bis(3-hydroxytetradecanoyl)glucosamine + Lipid X <=> UDP + Lipid A disaccharide (R04606, EC 2.4.1.182). Catalysed by lipid-A-disaccharide synthase: lpxB (ADFLV_2876).
6) Lipid A disaccharide <=> 2,3,2'3'-Tetrakis(3-hydroxytetradecanoyl)-D-glucosaminyl-1,6-beta-D-glucosamine 1,4'-bisphosphate. ATP + Lipid A disaccharide <=> ADP + 2,3,2'3'-Tetrakis(3-hydroxytetradecanoyl)-D-glucosaminyl-1,6-beta-D-glucosamine 1,4'-bisphosphate (R04657, EC 2.7.1.130). Catalysed by tetraacyldisaccharide 4'-kinase: lpxK (ADFLV_1630).
7) 2,3,2'3'-Tetrakis(3-hydroxytetradecanoyl)-D-glucosaminyl-1,6-beta-D-glucosamine 1,4'-bisphosphate <=> 3-Deoxy-D-manno-octulosonyl-lipid IV(A). 2,3,2'3'-Tetrakis(3-hydroxytetradecanoyl)-D-glucosaminyl-1,6-beta-D-glucosamine 1,4'-bisphosphate + CMP-3-deoxy-D-manno-octulosonate <=> 3-Deoxy-D-manno-octulosonyl-lipid IV(A) + CMP (R04658, EC 2.4.99.12). Catalysed by 3-deoxy-D-manno-octulosonic-acid transferase: kdtA (ADFLV_2520).
8) 3-Deoxy-D-manno-octulosonyl-lipid IV(A) <=> KDO2-lipid IVA. 3-Deoxy-D-manno-octulosonyl-lipid IV(A) + CMP-3-deoxy-D-manno-octulosonate <=> KDO2-lipid IVA + CMP (R05074, EC 2.4.99.13). Catalysed by 3-deoxy-D-manno-octulosonic-acid transferase: kdtA.
9) KDO2-lipid IVA <=> Lauroyl-KDO2-lipid IV(A). Dodecanoyl-[acyl-carrier protein] + KDO2-lipid IVA <=> Lauroyl-KDO2-lipid IV(A) + Acyl-carrier protein (R05146, EC 2.3.1.241). Catalysed by Kdo2-lipid IVA lauroyltransferase/acyltransferase: ADFLV_2392.
10) Lauroyl-KDO2-lipid IV(A) <=> KDO2-lipid A. Reaction R05075. No gene is listed for this step.

Reaction sequence 48 (genes listed for only part of it)
1) Malonyl-[acyl-carrier protein] <=> Malonyl-[acp] methyl ester. S-Adenosyl-L-methionine + Malonyl-[acyl-carrier protein] <=> S-Adenosyl-L-homocysteine + Malonyl-[acp] methyl ester (R09543, EC 2.1.1.197). Catalysed by malonyl-CoA O-methyltransferase: ADFLV_2907.
2) Malonyl-[acp] methyl ester <=> 3-Ketoglutaryl-[acp] methyl ester. Malonyl-[acp] methyl ester + Malonyl-[acyl-carrier protein] <=> 3-Ketoglutaryl-[acp] methyl ester + CO2 + Acyl-carrier protein (R10115, EC 2.3.1.179). Catalysed by 3-oxoacyl-[acyl-carrier-protein] synthase II: fabF.
3) 3-Ketoglutaryl-[acp] methyl ester <=> 3-Hydroxyglutaryl-[acp] methyl ester. 3-Ketoglutaryl-[acp] methyl ester + NADPH + H+ <=> 3-Hydroxyglutaryl-[acp] methyl ester + NADP+ (R10116, EC 1.1.1.100). Catalysed by 3-oxoacyl-[acyl-carrier protein] reductase: fabG, ADFLV_2820.
4) 3-Hydroxyglutaryl-[acp] methyl ester <=> Enoylglutaryl-[acp] methyl ester. 3-Hydroxyglutaryl-[acp] methyl ester <=> Enoylglutaryl-[acp] methyl ester + H2O (R10117, EC 4.2.1.59). Catalysed by 3-hydroxyacyl-[acyl-carrier-protein] dehydratase: fabZ.
5) Enoylglutaryl-[acp] methyl ester <=> Glutaryl-[acp] methyl ester. Enoylglutaryl-[acp] methyl ester + NADPH + H+ <=> Glutaryl-[acp] methyl ester + NADP+ (R10118, EC 1.3.1.10). Catalysed by enoyl-[acyl-carrier protein] reductase I: fabI.
6) Glutaryl-[acp] methyl ester <=> 3-Ketopimeloyl-[acp] methyl ester. Glutaryl-[acp] methyl ester + Malonyl-[acyl-carrier protein] <=> 3-Ketopimeloyl-[acp] methyl ester + CO2 + Acyl-carrier protein (R10119, EC 2.3.1.179). Catalysed by 3-oxoacyl-[acyl-carrier-protein] synthase II: fabF.
7) 3-Ketopimeloyl-[acp] methyl ester <=> 3-Hydroxypimeloyl-[acp] methyl ester. 3-Ketopimeloyl-[acp] methyl ester + NADPH + H+ <=> 3-Hydroxypimeloyl-[acp] methyl ester + NADP+ (R10120, EC 1.1.1.100). Catalysed by 3-oxoacyl-[acyl-carrier protein] reductase: fabG, ADFLV_2820.
8) 3-Hydroxypimeloyl-[acp] methyl ester <=> Enoylpimeloyl-[acp] methyl ester. 3-Hydroxypimeloyl-[acp] methyl ester <=> Enoylpimeloyl-[acp] methyl ester + H2O (R10121, EC 4.2.1.59). Catalysed by 3-hydroxyacyl-[acyl-carrier-protein] dehydratase: fabZ.
9) Enoylpimeloyl-[acp] methyl ester <=> Pimeloyl-[acyl-carrier protein] methyl ester. Enoylpimeloyl-[acp] methyl ester + NADPH + H+ <=> Pimeloyl-[acyl-carrier protein] methyl ester + NADP+ (R10122, EC 1.3.1.10). Catalysed by enoyl-[acyl-carrier protein] reductase I: fabI.
10) Pimeloyl-[acyl-carrier protein] methyl ester <=> Pimeloyl-[acyl-carrier protein]. Reaction R09725. No gene is listed for this step.

Reaction sequence 49
1) Oxaloacetate + Propanoyl-CoA <=> 2-Methylcitrate. 2-Methylcitrate + CoA <=> Propanoyl-CoA + Oxaloacetate + H2O (R00931, EC 2.3.3.5). Catalysed by 2-methylcitrate synthase: prpC.
2) 2-Methylcitrate <=> 2-Methyl-trans-aconitate. 2-Methylcitrate <=> 2-Methyl-trans-aconitate + H2O (R11263, EC 4.2.1.117). Catalysed by 2-methylcitrate dehydratase (2-methyl-trans-aconitate forming): acnD (ADFLV_0435).
3) 2-Methyl-trans-aconitate <=> (Z)-But-2-ene-1,2,3-tricarboxylate (R11264, EC 5.3.3.-). Catalysed by 2-methylaconitate isomerase: prpF (ADFLV_0434).
4) (Z)-But-2-ene-1,2,3-tricarboxylate <=> (2S,3R)-3-Hydroxybutane-1,2,3-tricarboxylate. (2S,3R)-3-Hydroxybutane-1,2,3-tricarboxylate <=> (Z)-But-2-ene-1,2,3-tricarboxylate + H2O (R04425, EC 4.2.1.99). Catalysed by aconitate hydratase 2 / 2-methylisocitrate dehydratase: acnB.
5) (2S,3R)-3-Hydroxybutane-1,2,3-tricarboxylate <=> Succinate. (2S,3R)-3-Hydroxybutane-1,2,3-tricarboxylate <=> Pyruvate + Succinate (R00409, EC 4.1.3.30). Catalysed by methylisocitrate lyase: prpB (ADFLV_0437).
6) Succinate <=> Fumarate. Reaction R02164 (frdA, frdB, frdC), as in step 8 of reaction sequence 43.
7) Fumarate <=> (S)-Malate. Reaction R01082 (fumA, fumC), as in step 9 of reaction sequence 43.
8) (S)-Malate <=> Oxaloacetate. Reaction R00342 (mdh1, mdh2), as in step 10 of reaction sequence 43. Alternatively: Reaction R00361 (mqo), as in step 10 of reaction sequence 43.

Reaction sequence 50 (genes listed for only part of it)
1) GTP <=> 2,5-Diamino-6-(5-phospho-D-ribosylamino)pyrimidin-4(3H)-one. GTP + 4 H2O <=> Formate + 2,5-Diamino-6-(5-phospho-D-ribosylamino)pyrimidin-4(3H)-one + 2 Orthophosphate (R00425, EC 3.5.4.25). Catalysed by GTP cyclohydrolase II: ribA1 (ADFLV_0212), ribA2 (ADFLV_1620); 3,4-dihydroxy 2-butanone 4-phosphate synthase / GTP cyclohydrolase II: ribAB (ADFLV_1591).
2) 2,5-Diamino-6-(5-phospho-D-ribosylamino)pyrimidin-4(3H)-one <=> 5-Amino-6-(5'-phosphoribosylamino)uracil. 2,5-Diamino-6-(5-phospho-D-ribosylamino)pyrimidin-4(3H)-one + H2O <=> 5-Amino-6-(5'-phosphoribosylamino)uracil + Ammonia (R03459, EC 3.5.4.26). Catalysed by diaminohydroxyphosphoribosylaminopyrimidine deaminase / 5-amino-6-(5-phosphoribosylamino)uracil reductase: ribD (ADFLV_2674).
3) 5-Amino-6-(5'-phosphoribosylamino)uracil <=> 5-Amino-6-(5'-phospho-D-ribitylamino)uracil. 5-Amino-6-(5'-phospho-D-ribitylamino)uracil + NADP+ <=> 5-Amino-6-(5'-phosphoribosylamino)uracil + NADPH + H+ (R03458, EC 1.1.1.193). Catalysed by diaminohydroxyphosphoribosylaminopyrimidine deaminase / 5-amino-6-(5-phosphoribosylamino)uracil reductase: ribD.
4) 5-Amino-6-(5'-phospho-D-ribitylamino)uracil <=> 5-Amino-6-(1-D-ribitylamino)uracil. Reaction R07280. No gene is listed for this step.
5) New starting compound: D-Ribulose 5-phosphate <=> L-3,4-Dihydroxybutan-2-one 4-phosphate. D-Ribulose 5-phosphate <=> L-3,4-Dihydroxybutan-2-one 4-phosphate + Formate (R07281, EC 4.1.99.12). Catalysed by 3,4-dihydroxy 2-butanone 4-phosphate synthase: ribB (ADFLV_1749); 3,4-dihydroxy 2-butanone 4-phosphate synthase / GTP cyclohydrolase II: ribAB.
6) 5-Amino-6-(1-D-ribitylamino)uracil + L-3,4-Dihydroxybutan-2-one 4-phosphate <=> 6,7-Dimethyl-8-(D-ribityl)lumazine. 5-Amino-6-(1-D-ribitylamino)uracil + L-3,4-Dihydroxybutan-2-one 4-phosphate <=> 6,7-Dimethyl-8-(D-ribityl)lumazine + 2 H2O + Orthophosphate (R04457, EC 2.5.1.78). Catalysed by 6,7-dimethyl-8-ribityllumazine synthase: ribH (ADFLV_2419).
7) 6,7-Dimethyl-8-(D-ribityl)lumazine <=> Riboflavin. 2 6,7-Dimethyl-8-(D-ribityl)lumazine <=> Riboflavin + 5-Amino-6-(1-D-ribitylamino)uracil (R00066, EC 2.5.1.9). Catalysed by riboflavin synthase: ribE (ADFLV_2882).
8) Riboflavin <=> FMN. ATP + Riboflavin <=> ADP + FMN (R00549, EC 2.7.1.26). Catalysed by riboflavin kinase / FMN adenylyltransferase: ribF (ADFLV_2449).
9) FMN <=> FAD. ATP + FMN <=> Diphosphate + FAD (R00161, EC 2.7.7.2). Catalysed by riboflavin kinase / FMN adenylyltransferase: ribF.

Reaction sequence 51 (genes listed for only part of it)
1) alpha-D-Glucose <=> alpha-D-Glucose 6-phosphate. Reaction R01786 or R02189 or R09085. No gene is listed for this step.
2) alpha-D-Glucose 6-phosphate <=> D-Fructose 6-phosphate (R13199, EC 5.3.1.9). Catalysed by glucose-6-phosphate isomerase: pgi (ADFLV_1001).
3) D-Fructose 6-phosphate <=> D-Fructose 1,6-bisphosphate. Reaction R00756 or R05805. No gene is listed for this step.
4) D-Fructose 1,6-bisphosphate <=> Glycerone phosphate + D-Glyceraldehyde 3-phosphate. Reaction R01068 (fbaA), as in step 7 of reaction sequence 10.
5) Glycerone phosphate <=> D-Glyceraldehyde 3-phosphate. Reaction R01015 (tpiA), as in step 6 of reaction sequence 10.
6) D-Glyceraldehyde 3-phosphate <=> 3-Phospho-D-glyceroyl phosphate. Reaction R01061 (ADFLV_0188, gapA), as in step 5 of reaction sequence 10.
7) 3-Phospho-D-glyceroyl phosphate <=> 3-Phospho-D-glycerate. Reaction R01512 (ADFLV_2733), as in step 4 of reaction sequence 10.
8) 3-Phospho-D-glycerate <=> 2-Phospho-D-glycerate. Reaction R01518 (pgm), as in step 3 of reaction sequence 10.
9) 2-Phospho-D-glycerate <=> Phosphoenolpyruvate. Reaction R00658 (eno), as in step 2 of reaction sequence 10.
10) Phosphoenolpyruvate <=> Pyruvate. ATP + Pyruvate <=> ADP + Phosphoenolpyruvate (R00200, EC 2.7.1.40). Catalysed by pyruvate kinase: pykF (ADFLV_0407).

Reaction sequence 52
1) D-Glyceraldehyde 3-phosphate + Pyruvate <=> 1-Deoxy-D-xylulose 5-phosphate. Pyruvate + D-Glyceraldehyde 3-phosphate <=> 1-Deoxy-D-xylulose 5-phosphate + CO2 (R05636, EC 2.2.1.7). Catalysed by 1-deoxy-D-xylulose-5-phosphate synthase: dxs (ADFLV_2727).
2) 1-Deoxy-D-xylulose 5-phosphate <=> 2-C-Methyl-D-erythritol 4-phosphate. 2-C-Methyl-D-erythritol 4-phosphate + NADP+ <=> 1-Deoxy-D-xylulose 5-phosphate + NADPH + H+ (R05688, EC 1.1.1.267). Catalysed by 1-deoxy-D-xylulose-5-phosphate reductoisomerase: dxr (ADFLV_0272).
3) 2-C-Methyl-D-erythritol 4-phosphate <=> 4-(Cytidine 5'-diphospho)-2-C-methyl-D-erythritol. 2-C-Methyl-D-erythritol 4-phosphate + CTP <=> 4-(Cytidine 5'-diphospho)-2-C-methyl-D-erythritol + Diphosphate (R05633, EC 2.7.7.60). Catalysed by 2-C-methyl-D-erythritol 4-phosphate cytidylyltransferase / 2-C-methyl-D-erythritol 2,4-cyclodiphosphate synthase: ispDF (ADFLV_0201).

The pathway described above: Metabolic pathways - Arcobacter defluvii
KEGG pathway adz01100
